Valine, leucine and isoleucine degradation in Gardnerella vaginalis
Subsystem of 2702.488 (emmamglass/bacterialvaginosis_interactions), a genome-scale metabolic model of Gardnerella vaginalis. It holds 4 reactions and 3 genes.
The model file names no subsystems; reactions are grouped by the subsystem or pathway that their identifiers have in BiGG, VMH, KEGG or MetaCyc, so a group may be only a fragment of its pathway.
The model names genes by KEGG entries, such as gvg:HMPREF0421_21230. These are probably homologs, not this organism's own genes.

- Propionyl-CoA + ATP + H2CO3 → D-methylmalonyl-CoA + ADP + Phosphate + H+ in the cytosol. Propionyl-Coa Carboxylase (EC 6.4.1.3), encoded by gvg:HMPREF0421_21230 or gvh:HMPREF9231_0304.
- 2-Oxoglutarate + L-Valine ⇌ L-Glutamate + 3-Methyl-2-oxobutanoate in the cytosol. Valine Transaminase (EC 2.6.1.42, 2.6.1.6), encoded by gvg:HMPREF0421_20722.
- L-Isoleucine + 2-Oxoglutarate ⇌ 3MOP + L-Glutamate in the cytosol. Isoleucine Transaminase (EC 2.6.1.42), encoded by gvg:HMPREF0421_20722.
- L-Leucine + 2-Oxoglutarate ⇌ 4MOP + L-Glutamate in the cytosol. BRANCHED-CHAINAMINOTRANSFERLEU-RXN (EC 2.6.1.42, 2.6.1.6, 2.6.1.67), encoded by gvg:HMPREF0421_20722.